Pathway: Metabolic pathways - Notechis scutatus (mainland tiger snake) (part 4 of 12)
KEGG pathway nss01100
Organism: Notechis scutatus (mainland tiger snake) (Eukaryotes > Animals > Reptiles > Squamata)
Genes are placed on KEGG's reference pathway by orthology. The organism may not use every step.

## Galactose degradation, Leloir pathway, galactose => alpha-D-glucose-1P (module M00632, complete in this genome)
(4) UDP-alpha-D-galactose <=> UDP-glucose. UDP-glucose <=> UDP-alpha-D-galactose (R00291, EC 5.1.3.2). Catalysed by UDP-glucose 4-epimerase: GALE (113420629).

## Sulfoglycolipids biosynthesis, ceramide/1-alkyl-2-acylglycerol => sulfatide/seminolipid (module M00067, complete in this genome)
(1) N-Acylsphingosine <=> Galactosylceramide. UDP-alpha-D-galactose + N-Acylsphingosine <=> UDP + Galactosylceramide (R01500, EC 2.4.1.47). Catalysed by ceramide galactosyltransferase: UGT8 (113412800).
(2) Galactosylceramide <=> Sulfatide. 3'-Phosphoadenylyl sulfate + Galactosylceramide <=> Adenosine 3',5'-bisphosphate + Sulfatide (R04017, EC 2.8.2.11). Catalysed by galactosylceramide sulfotransferase: GAL3ST1 (113427922).
(3) New starting compound: 1-Alkyl-2-acylglycerol <=> Galactosyl-1-alkyl-2-acylglycerol. 1-Alkyl-2-acylglycerol + UDP-alpha-D-galactose <=> Galactosyl-1-alkyl-2-acylglycerol + UDP (R10804, EC 2.4.1.47). Catalysed by ceramide galactosyltransferase: UGT8.
(4) Galactosyl-1-alkyl-2-acylglycerol <=> Seminolipid. 3'-Phosphoadenylyl sulfate + Galactosyl-1-alkyl-2-acylglycerol <=> Adenosine 3',5'-bisphosphate + Seminolipid (R10805, EC 2.8.2.11). Catalysed by galactosylceramide sulfotransferase: GAL3ST1.

## Dermatan sulfate degradation (module M00076, complete in this genome)
(1) Dermatan sulfate <=> (GalNAc)2 (GlcA)1 (LIdoA)1 (S)3. Reaction R07820. No gene is listed for this step.
(2) (GalNAc)2 (GlcA)1 (LIdoA)1 (S)3 <=> (GalNAc)2 (GlcA)1 (LIdoA)1 (S)2. G13041 + H2O <=> G13042 + Sulfate (R07821, EC 3.1.6.13). Catalysed by iduronate 2-sulfatase: IDS (113422464).
(3) (GalNAc)2 (GlcA)1 (LIdoA)1 (S)2 <=> (GalNAc)2 (GlcA)1 (S)2. G13042 + H2O <=> G12336 + L-Iduronic acid (R07822, EC 3.2.1.76). Catalysed by L-iduronidase: IDUA (113415526).
(4) (GalNAc)2 (GlcA)1 (S)2 <=> (GalNAc)2 (GlcA)1 (S)1. G12336 + H2O <=> G13043 + Sulfate (R07823, EC 3.1.6.12). Catalysed by arylsulfatase B: ARSB (113413946).
(5) (GalNAc)2 (GlcA)1 (S)1 <=> DWA-2. G13043 + H2O <=> DWA-2 + N-Acetylgalactosamine (R07824, EC 3.2.1.35). Catalysed by hyaluronoglucosaminidase: 113413041, 113413042, HYAL2 (113415749), HYAL1 (113415750), HYAL3 (113415751), 113422540.

## Fatty acid biosynthesis, initiation (module M00082, complete in this genome)
(1) Acetyl-CoA <=> Malonyl-CoA. ATP + Acetyl-CoA + HCO3- <=> ADP + Orthophosphate + Malonyl-CoA (R00742, EC 6.4.1.2). Catalysed by acetyl-CoA carboxylase / biotin carboxylase 2: ACACB (113423907); acetyl-CoA carboxylase / biotin carboxylase 1: ACACA (113420520).
(2) Malonyl-CoA <=> Malonyl-[acyl-carrier protein]. Malonyl-CoA + Acyl-carrier protein <=> CoA + Malonyl-[acyl-carrier protein] (R01626, EC 2.3.1.39, 2.3.1.85). Catalysed by [acyl-carrier-protein] S-malonyltransferase: MCAT (113418641); fatty acid synthase, animal type: FASN.
(3) From the substrate of step 1: Acetyl-CoA <=> Acetyl-[acyl-carrier protein]. Acetyl-CoA + Acyl-carrier protein <=> CoA + Acetyl-[acyl-carrier protein] (R01624, EC 2.3.1.85). Catalysed by fatty acid synthase, animal type: FASN.
(4) Acetyl-[acyl-carrier protein] + Malonyl-[acyl-carrier protein] <=> Acetoacetyl-[acp]. Reaction R04355 (FASN, OXSM), as in step 1 of module M00083.

## Triacylglycerol biosynthesis (module M00089, complete in this genome)
(1) sn-Glycerol 3-phosphate <=> 1-Acyl-sn-glycerol 3-phosphate. sn-Glycerol 3-phosphate + Acyl-CoA <=> 1-Acyl-sn-glycerol 3-phosphate + CoA (R00851, EC 2.3.1.15). Catalysed by glycerol-3-phosphate O-acyltransferase 1/2: GPAM (113409695); glycerol-3-phosphate O-acyltransferase 3/4: GPAT3 (113425144), GPAT4 (113426647).
(2) 1-Acyl-sn-glycerol 3-phosphate <=> Phosphatidate. Phosphatidate + CoA <=> 1-Acyl-sn-glycerol 3-phosphate + Acyl-CoA (R02241, EC 2.3.1.51). Catalysed by lysophosphatidate acyltransferase: PRR29 (113413480), 113422229, AGPAT1 (113424931), AGPAT2 (113427673); lysocardiolipin and lysophospholipid acyltransferase: LCLAT1 (113421426); lysophospholipid acyltransferase 1/2: MBOAT1 (113413598), MBOAT2 (113416459); lysophosphatidic acid acyltransferase / lysophosphatidylinositol acyltransferase: AGPAT3 (113416260), AGPAT4 (113417051); lysophosphatidiate acyltransferase: AGPAT5 (113410534).
(3) Phosphatidate <=> 1,2-Diacyl-sn-glycerol. Phosphatidate + H2O <=> 1,2-Diacyl-sn-glycerol + Orthophosphate (R02239, EC 3.1.3.4). Catalysed by phospholipid phosphatase: PLPP3 (113411057), PLPP1 (113413895), 113421537; phosphatidate phosphatase LPIN: LPIN3 (113410469), LPIN2 (113414817), LPIN1 (113416435).
(4) 1,2-Diacyl-sn-glycerol <=> Triacylglycerol. Triacylglycerol + CoA <=> 1,2-Diacyl-sn-glycerol + Acyl-CoA (R02251, EC 2.3.1.20). Catalysed by diacylglycerol O-acyltransferase 1: DGAT1 (113429518); diacylglycerol O-acyltransferase 2: DGAT2 (113426993); 2-acylglycerol O-acyltransferase 3: MOGAT3 (113430853).

## UDP-GlcNAc biosynthesis, eukaryotes, Fru-6P => UDP-GlcNAc (module M00892, complete in this genome)
(1) D-Fructose 6-phosphate <=> D-Glucosamine 6-phosphate. L-Glutamine + D-Fructose 6-phosphate <=> L-Glutamate + D-Glucosamine 6-phosphate (R00768, EC 2.6.1.16). Catalysed by glutamine---fructose-6-phosphate transaminase (isomerizing): GFPT2 (113424747), GFPT1 (113427782).
(2) D-Glucosamine 6-phosphate <=> N-Acetyl-D-glucosamine 6-phosphate. Acetyl-CoA + D-Glucosamine 6-phosphate <=> CoA + N-Acetyl-D-glucosamine 6-phosphate (R02058, EC 2.3.1.4). Catalysed by glucosamine-phosphate N-acetyltransferase: GNPNAT1 (113414120).
(3) N-Acetyl-D-glucosamine 6-phosphate <=> N-Acetyl-alpha-D-glucosamine 1-phosphate (R08193, EC 5.4.2.3). Catalysed by phosphoacetylglucosamine mutase: PGM3 (113410570).
(4) N-Acetyl-alpha-D-glucosamine 1-phosphate <=> UDP-N-acetyl-alpha-D-glucosamine. UTP + N-Acetyl-alpha-D-glucosamine 1-phosphate <=> Diphosphate + UDP-N-acetyl-alpha-D-glucosamine (R00416, EC 2.7.7.23). Catalysed by UDP-N-acetylglucosamine/UDP-N-acetylgalactosamine diphosphorylase: UAP1L1 (113424232), UAP1 (113424966).

## Proline metabolism (module M00972, complete in this genome)
(1) L-Ornithine <=> L-Glutamate 5-semialdehyde. L-Ornithine + 2-Oxoglutarate <=> L-Glutamate 5-semialdehyde + L-Glutamate (R00667, EC 2.6.1.13). Catalysed by ornithine--oxo-acid transaminase: OAT (113413080).
(2) L-Glutamate 5-semialdehyde <=> (S)-1-Pyrroline-5-carboxylate. L-Glutamate 5-semialdehyde <=> (S)-1-Pyrroline-5-carboxylate + H2O (R03314). Non-enzymatic.
(3) (S)-1-Pyrroline-5-carboxylate <=> L-Proline. L-Proline + NAD+ <=> (S)-1-Pyrroline-5-carboxylate + NADH + H+ (R01248, EC 1.5.1.2). Catalysed by pyrroline-5-carboxylate reductase: PYCR1 (113412003), PYCR3 (113425540). Alternatively: L-Proline + NADP+ <=> (S)-1-Pyrroline-5-carboxylate + NADPH + H+ (R01251, EC 1.5.1.2). Catalysed by pyrroline-5-carboxylate reductase: PYCR1, PYCR3.
(4) L-Proline <=> (S)-1-Pyrroline-5-carboxylate. L-Proline + Quinone <=> (S)-1-Pyrroline-5-carboxylate + Hydroquinone (R01253, EC 1.5.5.2). Catalysed by proline dehydrogenase: PRODH (113422872).

## Serine biosynthesis, glycerate-3P => serine (module M00020, complete in this genome)
(1) 3-Phospho-D-glycerate <=> 3-Phosphonooxypyruvate. 3-Phospho-D-glycerate + NAD+ <=> 3-Phosphonooxypyruvate + NADH + H+ (R01513, EC 1.1.1.95). Catalysed by D-3-phosphoglycerate dehydrogenase / 2-oxoglutarate reductase: PHGDH (113421444).
(2) 3-Phosphonooxypyruvate <=> O-Phospho-L-serine. O-Phospho-L-serine + 2-Oxoglutarate <=> 3-Phosphonooxypyruvate + L-Glutamate (R04173, EC 2.6.1.52). Catalysed by phosphoserine aminotransferase: PSAT1 (113416862).
(3) O-Phospho-L-serine <=> L-Serine. O-Phospho-L-serine + H2O <=> L-Serine + Orthophosphate (R00582, EC 3.1.3.3). Catalysed by phosphoserine phosphatase: PSPH (113414683).

## GABA (gamma-Aminobutyrate) shunt (module M00027, complete in this genome)
(1) L-Glutamate <=> 4-Aminobutanoate. L-Glutamate <=> 4-Aminobutanoate + CO2 (R00261, EC 4.1.1.15). Catalysed by glutamate decarboxylase: GAD2 (113414964), 113417145, GAD1 (113418718).
(2) 4-Aminobutanoate <=> Succinate semialdehyde. 4-Aminobutanoate + 2-Oxoglutarate <=> Succinate semialdehyde + L-Glutamate (R01648, EC 2.6.1.19). Catalysed by 4-aminobutyrate aminotransferase / (S)-3-amino-2-methylpropionate transaminase: ABAT (113425664).
(3) Succinate semialdehyde <=> Succinate. Succinate semialdehyde + NAD+ + H2O <=> Succinate + NADH + H+ (R00713, EC 1.2.1.24). Catalysed by succinate-semialdehyde dehydrogenase: ALDH5A1 (113413591).

## C10-C20 isoprenoid biosynthesis, non-plant eukaryotes (module M00367, complete in this genome)
(1) Dimethylallyl diphosphate + Isopentenyl diphosphate <=> Geranyl diphosphate. Dimethylallyl diphosphate + Isopentenyl diphosphate <=> Diphosphate + Geranyl diphosphate (R01658, EC 2.5.1.1). Catalysed by farnesyl diphosphate synthase: FDPS (113426971); geranylgeranyl diphosphate synthase, type III: GGPS1 (113429600), 113429608.
(2) Geranyl diphosphate + Isopentenyl diphosphate <=> trans,trans-Farnesyl diphosphate. Geranyl diphosphate + Isopentenyl diphosphate <=> Diphosphate + trans,trans-Farnesyl diphosphate (R02003, EC 2.5.1.10). Catalysed by farnesyl diphosphate synthase: FDPS; geranylgeranyl diphosphate synthase, type III: GGPS1, 113429608.
(3) trans,trans-Farnesyl diphosphate + Isopentenyl diphosphate <=> Geranylgeranyl diphosphate. trans,trans-Farnesyl diphosphate + Isopentenyl diphosphate <=> Diphosphate + Geranylgeranyl diphosphate (R02061, EC 2.5.1.29). Catalysed by geranylgeranyl diphosphate synthase, type III: GGPS1, 113429608.

## Glycosaminoglycan biosynthesis, chondroitin sulfate backbone (module M00058, complete in this genome)
(1) (Gal)2 (GlcA)1 (Xyl)1 (Ser)1 <=> (Gal)2 (GalNAc)1 (GlcA)1 (Xyl)1 (Ser)1. UDP-N-acetyl-D-galactosamine + G00157 <=> UDP + G00158 (R05929, EC 2.4.1.174). Catalysed by chondroitin sulfate N-acetylgalactosaminyltransferase 1/2: CSGALNACT2 (113419136), CSGALNACT1 (113420104).
(2) (Gal)2 (GalNAc)1 (GlcA)1 (Xyl)1 (Ser)1 <=> (Gal)2 (GalNAc)1 (GlcA)2 (Xyl)1 (Ser)1. UDP-D-glucuronate + G00158 <=> UDP + G00159 (R05931, EC 2.4.1.226). Catalysed by chondroitin polymerizing factor: CHPF (113410842); chondroitin sulfate synthase: CHSY3 (113414565), CHSY1 (113415578).
(3) (Gal)2 (GalNAc)1 (GlcA)2 (Xyl)1 (Ser)1 <=> (Gal)2 (GalNAc)2 (GlcA)2 (Xyl)1 (Ser)1. UDP-N-acetyl-D-galactosamine + G00159 <=> UDP + G00160 (R05932, EC 2.4.1.175). Catalysed by chondroitin polymerizing factor: CHPF; chondroitin sulfate synthase: CHSY3, CHSY1.

## Glycosaminoglycan biosynthesis, heparan sulfate backbone (module M00059, complete in this genome)
(1) (Gal)2 (GlcA)1 (Xyl)1 (Ser)1 <=> (Gal)2 (GlcA)1 (GlcNAc)1 (Xyl)1 (Ser)1. UDP-N-acetyl-D-glucosamine + G00157 <=> UDP + G00162 (R05930, EC 2.4.1.223). Catalysed by alpha-1,4-N-acetylglucosaminyltransferase EXTL2: EXTL2 (113414763); alpha-1,4-N-acetylglucosaminyltransferase EXTL3: EXTL3 (113414570).
(2) (Gal)2 (GlcA)1 (GlcNAc)1 (Xyl)1 (Ser)1 <=> (Gal)2 (GlcA)2 (GlcNAc)1 (Xyl)1 (Ser)1. UDP-D-glucuronate + G00162 <=> UDP + G00163 (R05935, EC 2.4.1.225). Catalysed by glucuronyl/N-acetylglucosaminyl transferase EXT1: EXTL1 (113417566), EXT1 (113427134); glucuronyl/N-acetylglucosaminyl transferase EXT2: EXT2 (113410220).
(3) (Gal)2 (GlcA)2 (GlcNAc)1 (Xyl)1 (Ser)1 <=> (Gal)2 (GlcA)2 (GlcNAc)2 (Xyl)1 (Ser)1. UDP-N-acetyl-D-glucosamine + G00163 <=> UDP + G00164 (R05936, EC 2.4.1.224). Catalysed by alpha-1,4-N-acetylglucosaminyltransferase EXTL3: EXTL3.

## Creatine pathway (module M00047, complete in this genome)
(1) L-Arginine <=> Guanidinoacetate. L-Arginine + Glycine <=> L-Ornithine + Guanidinoacetate (R00565, EC 2.1.4.1). Catalysed by glycine amidinotransferase: GATM (113418332).
(2) Guanidinoacetate <=> Creatine. S-Adenosyl-L-methionine + Guanidinoacetate <=> S-Adenosyl-L-homocysteine + Creatine (R01883, EC 2.1.1.2). Catalysed by guanidinoacetate N-methyltransferase: GAMT (113423657).
(3) Creatine <=> Phosphocreatine. ATP + Creatine <=> ADP + Phosphocreatine (R01881, EC 2.7.3.2). Catalysed by creatine kinase: CKB (113413651), CKMT2 (113414845), CKMT1A (113423323); creatine kinase M-type: 113427997, 113428001, CKM (113428004), 113428008.
(4) Phosphocreatine <=> Creatinine. Phosphocreatine <=> Creatinine + Orthophosphate (R07420). Non-enzymatic.

## Proline biosynthesis, glutamate => proline (module M00015, complete in this genome)
(1) L-Glutamate <=> L-Glutamyl 5-phosphate. ATP + L-Glutamate <=> ADP + L-Glutamyl 5-phosphate (R00239, EC 2.7.2.11). Catalysed by delta-1-pyrroline-5-carboxylate synthetase: ALDH18A1 (113419526).
(2) L-Glutamyl 5-phosphate <=> L-Glutamate 5-semialdehyde. L-Glutamate 5-semialdehyde + Orthophosphate + NADP+ <=> L-Glutamyl 5-phosphate + NADPH + H+ (R03313, EC 1.2.1.41). Catalysed by delta-1-pyrroline-5-carboxylate synthetase: ALDH18A1.
(3) L-Glutamate 5-semialdehyde <=> (S)-1-Pyrroline-5-carboxylate. L-Glutamate 5-semialdehyde <=> (S)-1-Pyrroline-5-carboxylate + H2O (R03314). Non-enzymatic.
(4) (S)-1-Pyrroline-5-carboxylate <=> L-Proline. Reaction R01251 (PYCR1, PYCR3), as in step 3 of module M00972.

## Acylglycerol degradation (module M00098, complete in this genome)
(1) Triacylglycerol <=> 1,2-Diacyl-sn-glycerol. Triacylglycerol + H2O <=> 1,2-Diacyl-sn-glycerol + Fatty acid (R02250, EC 3.1.1.3). Catalysed by bile salt-stimulated lipase: CEL (113425243); pancreatic triacylglycerol lipase: 113412008; pancreatic lipase-related protein 3: 113412740; patatin-like phospholipase domain-containing protein 2: PNPLA2 (113412523), 113418637; hepatic triacylglycerol lipase: 113421603; endothelial lipase: LIPG (113411341).
(2) 1,2-Diacyl-sn-glycerol <=> 1-Acylglycerol. 1,2-Diacyl-sn-glycerol + H2O <=> 1-Acylglycerol + Fatty acid (R02687, EC 3.1.1.3). Catalysed by bile salt-stimulated lipase: CEL; pancreatic triacylglycerol lipase: 113412008; pancreatic lipase-related protein 3: 113412740; patatin-like phospholipase domain-containing protein 2: PNPLA2, 113418637; hepatic triacylglycerol lipase: 113421603; endothelial lipase: LIPG.
(3) 1-Acylglycerol <=> Glycerol. 1-Acylglycerol + H2O <=> Glycerol + Fatty acid (R01351, EC 3.1.1.23). Catalysed by acylglycerol lipase: MGLL (113418924); abhydrolase domain-containing protein 16A: ABHD16A (113423869).

## Propanoyl-CoA metabolism, propanoyl-CoA => succinyl-CoA (module M00741, complete in this genome)
(1) Propanoyl-CoA <=> (S)-Methylmalonyl-CoA. ATP + Propanoyl-CoA + HCO3- <=> ADP + Orthophosphate + (S)-Methylmalonyl-CoA (R01859, EC 6.4.1.3). Catalysed by propionyl-CoA carboxylase alpha subunit: PCCA (113412963); propionyl-CoA carboxylase beta subunit: PCCB (113425393).
(2) (S)-Methylmalonyl-CoA <=> (R)-Methylmalonyl-CoA. (R)-Methylmalonyl-CoA <=> (S)-Methylmalonyl-CoA (R02765, EC 5.1.99.1). Catalysed by methylmalonyl-CoA/ethylmalonyl-CoA epimerase: MCEE (113421570).
(3) (R)-Methylmalonyl-CoA <=> Succinyl-CoA (R00833, EC 5.4.99.2). Catalysed by methylmalonyl-CoA mutase: MMUT (113422626).

## Betaine biosynthesis, choline => betaine (module M00555, complete in this genome)
(1) Choline <=> Betaine aldehyde. Choline + Acceptor <=> Betaine aldehyde + Reduced acceptor (R01025, EC 1.1.99.1). Catalysed by choline dehydrogenase: CHDH (113418498).
(2) Betaine aldehyde <=> Betaine. Betaine aldehyde + NAD+ + H2O <=> Betaine + NADH + 2 H+ (R02565, EC 1.2.1.8). Catalysed by aldehyde dehydrogenase family 7 member A1: ALDH7A1. Alternatively: Betaine aldehyde + NADP+ + H2O <=> Betaine + NADPH + 2 H+ (R02566, EC 1.2.1.8). Catalysed by aldehyde dehydrogenase family 7 member A1: ALDH7A1.

## Glycosphingolipid biosynthesis, ganglio series, LacCer => GT3 (module M00069, complete in this genome)
(1) Lactosylceramide <=> GM3. CMP-N-acetylneuraminate + Lactosylceramide <=> CMP + GM3 (R05937, EC 2.4.3.9). Catalysed by lactosylceramide alpha-2,3-sialyltransferase (sialyltransferase 9): ST3GAL5 (113426772).
(2) GM3 <=> GD3. CMP-N-acetylneuraminate + GM3 <=> CMP + GD3 (R05940, EC 2.4.3.8). Catalysed by alpha-N-acetylneuraminate alpha-2,8-sialyltransferase (sialyltransferase 8A): ST8SIA1 (113419064).
(3) GD3 <=> GT3. CMP-N-acetylneuraminate + GD3 <=> CMP + GT3 (R05947, EC 2.4.3.8). Catalysed by alpha-N-acetyl-neuraminate alpha-2,8-sialyltransferase (sialyltransferase 8E): ST8SIA5 (113425527); alpha-N-acetylneuraminate alpha-2,8-sialyltransferase (sialyltransferase 8A): ST8SIA1.

## Phosphatidylcholine (PC) biosynthesis, choline => PC (module M00090, complete in this genome)
(1) Choline <=> Choline phosphate. ATP + Choline <=> ADP + Choline phosphate (R01021, EC 2.7.1.32). Catalysed by choline/ethanolamine kinase: CHKA (113412504), CHKB (113431032).
(2) Choline phosphate <=> CDP-choline. CTP + Choline phosphate <=> Diphosphate + CDP-choline (R01890, EC 2.7.7.15). Catalysed by choline-phosphate cytidylyltransferase: PCYT1B (113416860), PCYT1A (113428020).
(3) CDP-choline <=> Phosphatidylcholine. CDP-choline + 1,2-Diacyl-sn-glycerol <=> CMP + Phosphatidylcholine (R01321, EC 2.7.8.2). Catalysed by diacylglycerol cholinephosphotransferase: CHPT1 (113432820); choline/ethanolamine phosphotransferase: CEPT1 (113420802).

## Phosphatidylcholine (PC) biosynthesis, PE => PC (module M00091, complete in this genome)
(1) Phosphatidylethanolamine <=> Phosphatidyl-N-methylethanolamine. S-Adenosyl-L-methionine + Phosphatidylethanolamine <=> S-Adenosyl-L-homocysteine + Phosphatidyl-N-methylethanolamine (R02056, EC 2.1.1.17). Catalysed by phosphatidylethanolamine/phosphatidyl-N-methylethanolamine N-methyltransferase: PEMT (113422354).
(2) Phosphatidyl-N-methylethanolamine <=> Phosphatidyl-N-dimethylethanolamine. S-Adenosyl-L-methionine + Phosphatidyl-N-methylethanolamine <=> S-Adenosyl-L-homocysteine + Phosphatidyl-N-dimethylethanolamine (R03424, EC 2.1.1.71). Catalysed by phosphatidylethanolamine/phosphatidyl-N-methylethanolamine N-methyltransferase: PEMT.
(3) Phosphatidyl-N-dimethylethanolamine <=> Phosphatidylcholine. S-Adenosyl-L-methionine + Phosphatidyl-N-dimethylethanolamine <=> S-Adenosyl-L-homocysteine + Phosphatidylcholine (R01320, EC 2.1.1.71). Catalysed by phosphatidylethanolamine/phosphatidyl-N-methylethanolamine N-methyltransferase: PEMT.

## Phosphatidylethanolamine (PE) biosynthesis, ethanolamine => PE (module M00092, complete in this genome)
(1) Ethanolamine <=> Ethanolamine phosphate. ATP + Ethanolamine <=> ADP + Ethanolamine phosphate (R01468, EC 2.7.1.82). Catalysed by ethanolamine kinase: ETNK2 (113418163), ETNK1 (113419044); choline/ethanolamine kinase: CHKA, CHKB.
(2) Ethanolamine phosphate <=> CDP-ethanolamine. CTP + Ethanolamine phosphate <=> Diphosphate + CDP-ethanolamine (R02038, EC 2.7.7.14). Catalysed by ethanolamine-phosphate cytidylyltransferase: PCYT2 (113411999).
(3) CDP-ethanolamine <=> Phosphatidylethanolamine. CDP-ethanolamine + 1,2-Diacyl-sn-glycerol <=> CMP + Phosphatidylethanolamine (R02057, EC 2.7.8.1). Catalysed by ethanolaminephosphotransferase: SELENOI (113414591); choline/ethanolamine phosphotransferase: CEPT1.

## Glycogen biosynthesis, glucose-1P => glycogen/starch (module M00854, complete in this genome)
(1) D-Glucose 1-phosphate <=> UDP-glucose. Reaction R00289 (UGP2), as in step 1 of module M00129.
(2) UDP-glucose <=> Amylose. UDP-glucose + Amylose <=> UDP + Amylose (R00292, EC 2.4.1.11). Catalysed by glycogen synthase: GYS1 (113418552), GYS2 (113419053); glycogenin: GYG1 (113410316), GYG2 (113411682).
(3) From the substrate of step 1: D-Glucose 1-phosphate <=> ADP-glucose. Reaction R00948. No gene is listed for this step.
(4) ADP-glucose <=> Amylose. Reaction R02421. No gene is listed for this step.
(5) Amylose <=> Starch (R02110, EC 2.4.1.18). Catalysed by 1,4-alpha-glucan branching enzyme: GBE1 (113409837).

## Lipoic acid biosynthesis, animals and bacteria, octanoyl-ACP => dihydrolipoyl-H => dihydrolipoyl-E2 (module M00883, complete in this genome)
(1) Octanoyl-[acp] <=> [Glycine cleavage system H]-N6-octanoyl-L-lysine. Octanoyl-[acp] + Glycine cleavage system H <=> [Glycine cleavage system H]-N6-octanoyl-L-lysine + Acyl-carrier protein (R12428, EC 2.3.1.181). Catalysed by lipoyl(octanoyl) transferase 2: LIPT2 (113432602).
(2) [Glycine cleavage system H]-N6-octanoyl-L-lysine <=> Dihydrolipoylprotein. [Glycine cleavage system H]-N6-octanoyl-L-lysine + [Fe-S] cluster scaffold protein carrying a [4Fe-4S]2+ cluster + 2 S-Adenosyl-L-methionine + 2 Reduced [2Fe-2S] ferredoxin + 8 H+ <=> Dihydrolipoylprotein + [Fe-S] cluster scaffold protein + 2 Hydrogen sulfide + 4 Fe2+ + 2 L-Methionine + 2 5'-Deoxyadenosine + 2 Oxidized [2Fe-2S] ferredoxin (R12424, EC 2.8.1.8). Catalysed by lipoyl synthase: LIAS (113417128).
(3) Dihydrolipoylprotein <=> Enzyme N6-(dihydrolipoyl)lysine. Dihydrolipoylprotein + Lipoyl-carrier protein E2 <=> Glycine cleavage system H + Enzyme N6-(dihydrolipoyl)lysine (R12432, EC 2.3.1.204). Catalysed by lipoyltransferase 1: LIPT1 (113411646).

## Betaine metabolism, animals, betaine => glycine (module M00974, complete in this genome)
(1) Betaine <=> N,N-Dimethylglycine. Betaine + L-Homocysteine <=> N,N-Dimethylglycine + L-Methionine (R02821, EC 2.1.1.5). Catalysed by betaine-homocysteine S-methyltransferase: 113413944, 113419350.
(2) N,N-Dimethylglycine <=> Sarcosine. N,N-Dimethylglycine + Tetrahydrofolate + Electron-transferring flavoprotein <=> Sarcosine + 5,10-Methylenetetrahydrofolate + Reduced electron-transferring flavoprotein (R01565, EC 1.5.8.4). Catalysed by dimethylglycine dehydrogenase: DMGDH (113413945).
(3) Sarcosine <=> Glycine. Sarcosine + Tetrahydrofolate + Electron-transferring flavoprotein <=> Glycine + 5,10-Methylenetetrahydrofolate + Reduced electron-transferring flavoprotein (R00611, EC 1.5.8.3). Catalysed by sarcosine dehydrogenase: SARDH (113426289).

## GDP-Man biosynthesis, Man => GDP-Man (module M01015, complete in this genome)
(1) D-Mannose <=> D-Mannose 6-phosphate. ATP + D-Mannose <=> ADP + D-Mannose 6-phosphate (R01326, EC 2.7.1.1). Catalysed by hexokinase: HK1, 113415419, HK3, 113423385.
(2) D-Mannose 6-phosphate <=> D-Mannose 1-phosphate (R01818, EC 5.4.2.8). Catalysed by phosphomannomutase: PMM2 (113426777), PMM1 (113430817).
(3) D-Mannose 1-phosphate <=> GDP-mannose. GTP + D-Mannose 1-phosphate <=> Diphosphate + GDP-mannose (R00885, EC 2.7.7.13). Catalysed by mannose-1-phosphate guanylyltransferase: GMPPA (113410832), GMPPB (113415777).

## Polyamine biosynthesis, arginine => ornithine => putrescine (module M00134, complete in this genome)
(1) L-Arginine <=> L-Ornithine. L-Arginine + H2O <=> L-Ornithine + Urea (R00551, EC 3.5.3.1). Catalysed by arginase: ARG2 (113414315).
(2) L-Ornithine <=> Putrescine. L-Ornithine <=> Putrescine + CO2 (R00670, EC 4.1.1.17). Catalysed by ornithine decarboxylase: ODC1 (113416447).

## GABA biosynthesis, eukaryotes, putrescine => GABA (module M00135, complete in this genome)
(1) Putrescine <=> N-Acetylputrescine. Reaction R01156. No gene is listed for this step.
(2) N-Acetylputrescine <=> N4-Acetylaminobutanal. N-Acetylputrescine + H2O + Oxygen <=> N4-Acetylaminobutanal + Ammonia + Hydrogen peroxide (R04025, EC 1.4.3.4). Catalysed by monoamine oxidase: 113416226, 113416271.
(3) N4-Acetylaminobutanal <=> 4-Acetamidobutanoate. N4-Acetylaminobutanal + NAD+ + H2O <=> 4-Acetamidobutanoate + NADH + H+ (R05050, EC 1.2.1.3). Catalysed by aldehyde dehydrogenase (NAD+): ALDH16A1 (113418544), ALDH2 (113426800); aldehyde dehydrogenase family 9 member A1: 113425065, ALDH9A1 (113425084); aldehyde dehydrogenase family 7 member A1: ALDH7A1.
(4) 4-Acetamidobutanoate <=> 4-Aminobutanoate. Reaction R01987. No gene is listed for this step.

## Lactosylceramide biosynthesis (module M00066, complete in this genome)
(1) N-Acylsphingosine <=> Glucosylceramide. UDP-glucose + N-Acylsphingosine <=> UDP + Glucosylceramide (R01497, EC 2.4.1.80). Catalysed by ceramide glucosyltransferase: UGCG (113415073).
(2) Glucosylceramide <=> Lactosylceramide. Glucosylceramide + UDP-alpha-D-galactose <=> Lactosylceramide + UDP (R03354, EC 2.4.1.274). Catalysed by beta-1,4-galactosyltransferase 6: B4GALT6 (113413777); beta-1,4-galactosyltransferase 5: B4GALT5 (113410424).

## Glutathione biosynthesis, glutamate => glutathione (module M00118, complete in this genome)
(1) L-Glutamate <=> gamma-L-Glutamyl-L-cysteine. ATP + L-Glutamate + L-Cysteine <=> ADP + Orthophosphate + gamma-L-Glutamyl-L-cysteine (R00894, EC 6.3.2.2). Catalysed by glutamate---cysteine ligase catalytic subunit: GCLC (113410612); glutamate---cysteine ligase regulatory subunit: GCLM (113414784).
(2) gamma-L-Glutamyl-L-cysteine <=> Glutathione. ATP + gamma-L-Glutamyl-L-cysteine + Glycine <=> ADP + Orthophosphate + Glutathione (R00497, EC 6.3.2.3). Catalysed by glutathione synthase: GSS (113422863).

## Cholecalciferol biosynthesis (module M00103, complete in this genome)
(1) 7-Dehydrocholesterol <=> Vitamin D3. 7-Dehydrocholesterol + hn <=> Vitamin D3 (R03311). Non-enzymatic.
(2) Vitamin D3 <=> Calcidiol. Calcidiol + [Oxidized NADPH---hemoprotein reductase] + H2O <=> Vitamin D3 + [Reduced NADPH---hemoprotein reductase] + Oxygen (R03611, EC 1.14.14.24). Catalysed by vitamin D 25-hydroxylase: CYP2R1 (113412480).
(3) Calcidiol <=> Calcitriol. Calcidiol + 2 Reduced adrenal ferredoxin + 2 H+ + Oxygen <=> Calcitriol + Oxidized adrenal ferredoxin + H2O (R03610, EC 1.14.15.18). Catalysed by calcidiol 1-monooxygenase (25-hydroxyvitamin D3 1alpha-hydroxylase): CYP27B1 (113418481).

## Sphingosine degradation (module M00100, complete in this genome)
(1) Sphingosine <=> Sphingosine 1-phosphate. Sphingosine + ATP <=> Sphingosine 1-phosphate + ADP (R01926, EC 2.7.1.91). Catalysed by sphingosine kinase: SPHK1 (113411945), SPHK2 (113421818).
(2) Sphingosine 1-phosphate <=> Ethanolamine phosphate. Sphingosine 1-phosphate <=> Ethanolamine phosphate + Hexadecenal (R06516, EC 4.1.2.27). Catalysed by sphinganine-1-phosphate aldolase: SGPL1 (113421036).

## Glycosphingolipid biosynthesis, lacto-series, LacCer => Lc4Cer (module M00070, complete in this genome)
(1) Lactosylceramide <=> Lc3Cer. UDP-N-acetyl-D-glucosamine + Lactosylceramide <=> UDP + Lc3Cer (R05971, EC 2.4.1.206). Catalysed by beta-1,3-N-acetylglucosaminyltransferase 5: B3GNT5 (113422707).
(2) Lc3Cer <=> Lc4Cer. UDP-D-galactose + Lc3Cer <=> UDP + Lc4Cer (R06006, EC 2.4.1.86). Catalysed by beta-1,3-galactosyltransferase 5: 113416231, B3GALT5 (113416232); beta-1,3-galactosyltransferase 1: B3GALT1 (113425053), 113426149; beta-1,3-galactosyltransferase 2: B3GALT2 (113413204).

## Glycogen degradation, glycogen => glucose-6P (module M00855, complete in this genome)
(1) Starch <=> D-Glucose 1-phosphate. Starch + Orthophosphate <=> Amylose + D-Glucose 1-phosphate (R02111, EC 2.4.1.1). Catalysed by glycogen phosphorylase: PYGL (113414124), PYGB (113423238), PYGM (113424365); glycogen debranching enzyme: AGL (113416301).
(2) D-Glucose 1-phosphate <=> D-Glucose 6-phosphate (R08639, EC 5.4.2.2). Catalysed by phosphoglucomutase: PGM1 (113411079).

## GDP-L-Fuc biosynthesis, GDP-Man => GDP-L-Fuc (module M01016, complete in this genome)
(1) GDP-mannose <=> GDP-4-dehydro-6-deoxy-D-mannose. GDP-mannose <=> GDP-4-dehydro-6-deoxy-D-mannose + H2O (R00888, EC 4.2.1.47). Catalysed by GDPmannose 4,6-dehydratase: GMDS (113417987).
(2) GDP-4-dehydro-6-deoxy-D-mannose <=> GDP-L-fucose. GDP-L-fucose + NADP+ <=> GDP-4-dehydro-6-deoxy-D-mannose + NADPH + H+ (R05692, EC 1.1.1.271). Catalysed by GDP-L-fucose synthase: GFUS (113425539).

## GDP-L-Fuc biosynthesis, L-Fuc => GDP-L-Fuc (module M01001, complete in this genome)
(1) L-Fucose <=> L-Fucose 1-phosphate. ATP + L-Fucose <=> ADP + L-Fucose 1-phosphate (R03161, EC 2.7.1.52). Catalysed by fucokinase: FCSK (113422983).
(2) L-Fucose 1-phosphate <=> GDP-L-fucose. GTP + L-Fucose 1-phosphate <=> Diphosphate + GDP-L-fucose (R01951, EC 2.7.7.30). Catalysed by fucose-1-phosphate guanylyltransferase: FPGT (113419773).

## Bile acid biosynthesis, cholesterol => cholate/chenodeoxycholate (module M00104, partly present)
(1) Cholesterol <=> 7alpha-Hydroxycholesterol. Cholesterol + Oxygen + [Reduced NADPH---hemoprotein reductase] <=> 7alpha-Hydroxycholesterol + [Oxidized NADPH---hemoprotein reductase] + H2O (R01463, EC 1.14.14.23). Catalysed by cholesterol 7alpha-monooxygenase: CYP7A1 (113429873).
(2) 7alpha-Hydroxycholesterol <=> 7alpha-Hydroxycholest-4-en-3-one. 7alpha-Hydroxycholesterol + NAD+ <=> 7alpha-Hydroxycholest-4-en-3-one + NADH + H+ (R04263, EC 1.1.1.181). Catalysed by cholest-5-ene-3beta,7alpha-diol 3beta-dehydrogenase: HSD3B7 (113422498).
(3) 7alpha-Hydroxycholest-4-en-3-one <=> 4-Cholesten-7alpha,12alpha-diol-3-one. 7alpha-Hydroxycholest-4-en-3-one + [Reduced NADPH---hemoprotein reductase] + Oxygen <=> 4-Cholesten-7alpha,12alpha-diol-3-one + [Oxidized NADPH---hemoprotein reductase] + H2O (R04826, EC 1.14.14.139). Catalysed by sterol 12-alpha-hydroxylase: CYP8B1 (113422182), 113422190.
(4) 4-Cholesten-7alpha,12alpha-diol-3-one <=> 7alpha,12alpha-Dihydroxy-5beta-cholestan-3-one. 7alpha,12alpha-Dihydroxy-5beta-cholestan-3-one + NADP+ <=> 4-Cholesten-7alpha,12alpha-diol-3-one + NADPH + H+ (R04823, EC 1.3.1.3). Catalysed by 3-oxo-5-beta-steroid 4-dehydrogenase: AKR1D1 (113432831).
(5) 7alpha,12alpha-Dihydroxy-5beta-cholestan-3-one <=> 3alpha,7alpha,12alpha-Trihydroxy-5beta-cholestane. Reaction R04824 or R04825. No gene is listed for this step.
(6) 3alpha,7alpha,12alpha-Trihydroxy-5beta-cholestane <=> 3alpha,7alpha,12alpha,26-Tetrahydroxy-5beta-cholestane. 3alpha,7alpha,12alpha-Trihydroxy-5beta-cholestane + Oxygen + 2 H+ + 2 Reduced adrenal ferredoxin <=> 3alpha,7alpha,12alpha,26-Tetrahydroxy-5beta-cholestane + H2O + 2 Oxidized adrenal ferredoxin (R04807, EC 1.14.15.15). Catalysed by cholestanetriol 26-monooxygenase: CYP27A1 (113410820).
(7) 3alpha,7alpha,12alpha,26-Tetrahydroxy-5beta-cholestane <=> 3alpha,7alpha,12alpha-Trihydroxy-5beta-cholestan-26-al (R08759, EC 1.14.15.15). Catalysed by cholestanetriol 26-monooxygenase: CYP27A1.
(8) 3alpha,7alpha,12alpha-Trihydroxy-5beta-cholestan-26-al <=> 3alpha,7alpha,12alpha-Trihydroxy-5beta-cholestanoate. 3alpha,7alpha,12alpha-Trihydroxy-5beta-cholestan-26-al + Oxygen + 2 H+ + 2 Reduced adrenal ferredoxin <=> 3alpha,7alpha,12alpha-Trihydroxy-5beta-cholestanoate + H2O + 2 Oxidized adrenal ferredoxin (R08761, EC 1.14.15.15). Catalysed by cholestanetriol 26-monooxygenase: CYP27A1.
(9) 3alpha,7alpha,12alpha-Trihydroxy-5beta-cholestanoate <=> (25R)-3alpha,7alpha,12alpha-Trihydroxy-5beta-cholestan-26-oyl-CoA. Reaction R08733. No gene is listed for this step.
(10) (25R)-3alpha,7alpha,12alpha-Trihydroxy-5beta-cholestan-26-oyl-CoA <=> (25S)-3alpha,7alpha,12alpha-Trihydroxy-5beta-cholestan-26-oyl-CoA (R08734, EC 5.1.99.4). Catalysed by alpha-methylacyl-CoA racemase: AMACR (113411370).
(11) (25S)-3alpha,7alpha,12alpha-Trihydroxy-5beta-cholestan-26-oyl-CoA <=> (24E)-3alpha,7alpha,12alpha-Trihydroxy-5beta-cholest-24-enoyl-CoA. Reaction R08735 (ACOX2), as in step 1 of module M00862.
(12) (24E)-3alpha,7alpha,12alpha-Trihydroxy-5beta-cholest-24-enoyl-CoA <=> (24R,25R)-3alpha,7alpha,12alpha,24-Tetrahydroxy-5beta-cholestanoyl-CoA. Reaction R04813 (HSD17B4), as in step 2 of module M00862.
(13) (24R,25R)-3alpha,7alpha,12alpha,24-Tetrahydroxy-5beta-cholestanoyl-CoA <=> 3alpha,7alpha,12alpha-Trihydroxy-5beta-24-oxocholestanoyl-CoA. Reaction R04812 (HSD17B4), as in step 3 of module M00862.
(14) 3alpha,7alpha,12alpha-Trihydroxy-5beta-24-oxocholestanoyl-CoA <=> Choloyl-CoA. Reaction R03719 (SCP2), as in step 4 of module M00862.
(15) Choloyl-CoA <=> Cholic acid. Choloyl-CoA + H2O <=> Cholic acid + CoA (R07296, EC 3.1.2.27). Catalysed by bile acid-CoA:amino acid N-acyltransferase: BAAT (113421915); acyl-CoA thioesterase 8: ACOT8 (113427137).
(16) From the product of step 2: 7alpha-Hydroxycholest-4-en-3-one <=> 7alpha-Hydroxy-5beta-cholestan-3-one. 7alpha-Hydroxy-5beta-cholestan-3-one + NADP+ <=> 7alpha-Hydroxycholest-4-en-3-one + NADPH + H+ (R04817, EC 1.3.1.3). Catalysed by 3-oxo-5-beta-steroid 4-dehydrogenase: AKR1D1.
(17) 7alpha-Hydroxy-5beta-cholestan-3-one <=> 3alpha,7alpha-Dihydroxy-5beta-cholestane. Reaction R04818 or R04819. No gene is listed for this step.
(18) 3alpha,7alpha-Dihydroxy-5beta-cholestane <=> 3alpha,7alpha,26-Trihydroxy-5beta-cholestane. 3alpha,7alpha-Dihydroxy-5beta-cholestane + Oxygen + 2 H+ + 2 Reduced adrenal ferredoxin <=> 3alpha,7alpha,26-Trihydroxy-5beta-cholestane + H2O + 2 Oxidized adrenal ferredoxin (R04806, EC 1.14.15.15). Catalysed by cholestanetriol 26-monooxygenase: CYP27A1.
(19) 3alpha,7alpha,26-Trihydroxy-5beta-cholestane <=> 3alpha,7alpha-Dihydroxy-5beta-cholestan-26-al (R08758, EC 1.14.15.15). Catalysed by cholestanetriol 26-monooxygenase: CYP27A1.
(20) 3alpha,7alpha-Dihydroxy-5beta-cholestan-26-al <=> 3alpha,7alpha-Dihydroxy-5beta-cholestanate. 3alpha,7alpha-Dihydroxy-5beta-cholestan-26-al + Oxygen + 2 H+ + 2 Reduced adrenal ferredoxin <=> 3alpha,7alpha-Dihydroxy-5beta-cholestanate + H2O + 2 Oxidized adrenal ferredoxin (R08760, EC 1.14.15.15). Catalysed by cholestanetriol 26-monooxygenase: CYP27A1.
(21) 3alpha,7alpha-Dihydroxy-5beta-cholestanate <=> (25R)-3alpha,7alpha-Dihydroxy-5beta-cholestanoyl-CoA. Reaction R08738. No gene is listed for this step.
(22) (25R)-3alpha,7alpha-Dihydroxy-5beta-cholestanoyl-CoA <=> (25S)-3alpha,7alpha-Dihydroxy-5beta-cholestanoyl-CoA (R08739, EC 5.1.99.4). Catalysed by alpha-methylacyl-CoA racemase: AMACR.
(23) (25S)-3alpha,7alpha-Dihydroxy-5beta-cholestanoyl-CoA <=> (24E)-3alpha,7alpha-Dihydroxy-5beta-cholest-24-enoyl-CoA. Reaction R08740 (ACOX2), as in step 5 of module M00862.
(24) (24E)-3alpha,7alpha-Dihydroxy-5beta-cholest-24-enoyl-CoA <=> (24R,25R)-3alpha,7alpha,24-Trihydroxy-5beta-cholestanoyl-CoA. Reaction R04809 (HSD17B4), as in step 6 of module M00862.
(25) (24R,25R)-3alpha,7alpha,24-Trihydroxy-5beta-cholestanoyl-CoA <=> 3alpha,7alpha-Dihydroxy-5beta-24-oxocholestanoyl-CoA. Reaction R04810 (HSD17B4), as in step 7 of module M00862.
(26) 3alpha,7alpha-Dihydroxy-5beta-24-oxocholestanoyl-CoA <=> Chenodeoxycholoyl-CoA. Reaction R04811 (SCP2), as in step 8 of module M00862.
(27) Chenodeoxycholoyl-CoA <=> Chenodeoxycholate. Chenodeoxycholate + CoA <=> Chenodeoxycholoyl-CoA + H2O (R03974, EC 3.1.2.27). Catalysed by bile acid-CoA:amino acid N-acyltransferase: BAAT; acyl-CoA thioesterase 8: ACOT8.
